Model Exported from COBRA Toolbox (emilpaulitz/PCM): Glucosinolate biosynthesis
Organism: an organism or community that the file does not name
9 reactions and 7 genes.

reaction | equation | compartment | EC | gene rule | PMID
R01090: L-Leucine:2-oxoglutarate aminotransferase | alpha-Ketoglutarate, 2-Oxoglutarate + L-Leucine ⇌ Glutamate + 4-Methyl-2-oxopentanoate | chloroplast | 2.6.1.42 | LOC110867982 | -
R01214: L-Valine:2-oxoglutarate aminotransferase | alpha-Ketoglutarate, 2-Oxoglutarate + L-Valine ⇌ Glutamate + 3-Methyl-2-oxobutanoate | chloroplast | 2.6.1.42 | LOC110867982 | -
R02199: L-Isoleucine:2-oxoglutarate aminotransferase | alpha-Ketoglutarate, 2-Oxoglutarate + H+, proton + L-Isoleucine ⇌ Glutamate + (S)-3-Methyl-2-oxopentanoic acid | chloroplast | 2.6.1.42 | LOC110867982 | -
R08641: 2-(3'-methylthio)hexylmalate hydroxymutase | 2-(6'-Methylthio)hexylmalic acid → 3-(6'-Methylthio)hexylmalic acid | chloroplast | 4.2.1.170 | lcl_NC_035433.2_prot_XP_021981988.1_3076 or lcl_NC_035446.2_prot_XP_022009139.1_1170 | -
R08628: 2-(3'-methylthio)butylmalate hydroxymutase | 2-(4'-Methylthio)butylmalic acid → 3-(4'-Methylthio)butylmalic acid | chloroplast | 4.2.1.170 | lcl_NC_035433.2_prot_XP_021981988.1_3076 or lcl_NC_035446.2_prot_XP_022009139.1_1170 | -
R08645: 2-(3'-methylthio)heptylmalate hydroxymutase | 2-(7'-Methylthio)heptylmalic acid → 3-(7'-Methylthio)heptylmalic acid | chloroplast | 4.2.1.170 | lcl_NC_035433.2_prot_XP_021981988.1_3076 or lcl_NC_035446.2_prot_XP_022009139.1_1170 | -
R08624: 2-(3'-methylthio)propylmalate hydroxymutase | 2-(3'-Methylthio)propylmalic acid → 3-(3'-Methylthio)propylmalic acid | chloroplast | 4.2.1.170 | lcl_NC_035433.2_prot_XP_021981988.1_3076 or lcl_NC_035446.2_prot_XP_022009139.1_1170 | -
R08634: 2-(3'-methylthio)pentylmalate hydroxymutase | 2-(5'-Methylthio)pentylmalic acid → 3-(5'-Methylthio)pentylmalic acid | chloroplast | 4.2.1.170 | lcl_NC_035433.2_prot_XP_021981988.1_3076 or lcl_NC_035446.2_prot_XP_022009139.1_1170 | -
R08638: tetrahomomethionine:2-oxo-acid aminotransferase | 2-Oxo-8-methylthiooctanoic acid + L-Amino acid → 2-Oxo acid + Tetrahomomethionine | chloroplast | 2.6.1.- | lcl_NC_035434.2_prot_XP_022023098.1_2455 or lcl_NC_035444.2_prot_XP_021996618.1_182 or lcl_NC_035445.2_prot_XP_022001100.1_2074 or lcl_NC_035445.2_prot_XP_022001101.1_2075 | -